Roseibacterium-elongatum (paromita98/RECONSTRUCTION-OF-GENOME-SCALE-METABOLIC-MODEL): ketogenesis
Organism: Roseicyclus elongatus
5 reactions and 7 genes.

1. (S)-3-hydroxy-3-methylglutaryl-CoA acetoacetate-lyase (acetyl-CoA-forming) (rxn00991_c0), EC 4.1.3.4
   HMG-CoA => Acetyl-CoA + Acetoacetate  (cytosol)
   Genes: NZ_CP004372_1_179374_178559 or NZ_CP004372_1_2137952_2137080
   KEGG R01360; MetaNetX MNXR106950

2. Acetyl-CoA:acetyl-CoA C-acetyltransferase (rxn00178_c0), EC 2.3.1.9
   2 Acetyl-CoA <=> CoA + Acetoacetyl-CoA  (cytosol)
   Genes: NZ_CP004372_1_2277660_2278862 or NZ_CP004372_1_3500904_3502112 or NZ_CP004372_1_807003_805837 or NZ_CP004372_1_977995_976835
   KEGG R00238; MetaNetX MNXR95194

3. butanoyl-CoA:acetyl-CoA C-butanoyltransferase (rxn00874_c0), EC 2.3.1.9, 2.3.1.16
   Acetyl-CoA + Butyryl-CoA <=> CoA + 3-Oxohexanoyl-CoA  (cytosol)
   Genes: NZ_CP004372_1_2277660_2278862
   KEGG R01177; MetaNetX MNXR95196

4. (R)-3-Hydroxybutanoate:NAD+ oxidoreductase (rxn00992_c0), EC 1.1.1.30
   NAD + (R)-3-Hydroxybutanoate <=> H+ + NADH + Acetoacetate  (cytosol)
   Genes: NZ_CP004372_1_2810686_2811354
   KEGG R01361; MetaNetX MNXR96232

5. 3-hydroxy-3-(4-methylpent-3-en-1-yl)glutaryl-CoA acetate-lyase (7-methyl-3-oxooct-6-enoyl-CoA-forming) (rxn07879_c0), EC 4.1.3.4
   3-Hydroxy-3-(4-methylpent-3-en-1-yl)glutaryl-CoA <=> Acetate + 7-Methyl-3-oxo-6-octenoyl-CoA  (cytosol)
   Genes: NZ_CP004372_1_179374_178559 or NZ_CP004372_1_2137952_2137080
   KEGG R08090; MetaNetX MNXR111669

Genes: NZ_CP004372_1_2277660_2278862, NZ_CP004372_1_3500904_3502112, NZ_CP004372_1_807003_805837, NZ_CP004372_1_977995_976835, NZ_CP004372_1_179374_178559, NZ_CP004372_1_2137952_2137080, NZ_CP004372_1_2810686_2811354